Metabolic pathways - Bordetella bronchiseptica RB50 (part 8 of 8)
KEGG pathway bbr01100
Organism: Bordetella bronchiseptica RB50 (Prokaryotes > Bacteria > Betaproteobacteria > Bordetella)
Projected from a reference pathway through KEGG orthologs, so not all of it need apply to this organism.

Further reactions
Cardiolipin <=> Phosphatidylglycerol. Phosphatidylglycerol + Phosphatidylethanolamine <=> Cardiolipin + Ethanolamine (R11062, EC 2.7.8.-). Catalysed by cardiolipin synthase C: BB0822.
D-Glucose 6-phosphate <=> D-Fructose 6-phosphate (R00771, EC 5.3.1.9). Catalysed by glucose-6-phosphate isomerase: pgi.
D-Ornithine <=> 5-Amino-2-oxopentanoic acid. D-Ornithine + 2-Oxo acid <=> 5-Amino-2-oxopentanoic acid + D-Amino acid (R02459, EC 2.6.1.21). Catalysed by D-alanine transaminase: BB0169, BB0333.
Glutathione <=> Cys-Gly. Glutathione + H2O <=> Cys-Gly + L-Glutamate (R00494, EC 3.4.19.13). Catalysed by gamma-glutamyltranspeptidase / glutathione hydrolase: BB1598, BB2516, BB3964, ggt (BB4050), BB4223, BB4243.
Cys-Gly <=> Glycine + L-Cysteine. Cys-Gly + H2O <=> L-Cysteine + Glycine (R00899, EC 3.4.11.1, 3.4.11.2). Catalysed by leucyl aminopeptidase: pepA (BB3736); aminopeptidase N: pepN (BB1930).
Glutathione <=> (5-L-Glutamyl)-L-amino acid. Glutathione + L-Amino acid <=> Cys-Gly + (5-L-Glutamyl)-L-amino acid (R01262, EC 2.3.2.2). Catalysed by gamma-glutamyltranspeptidase / glutathione hydrolase: BB1598, BB2516, BB3964, ggt, BB4223, BB4243.
Glutathione <=> R-S-Glutathione. RX + Glutathione <=> Halide + R-S-Glutathione (R03522, EC 2.5.1.18). Catalysed by glutathione S-transferase: BB0074, BB0443, BB0502, gst (BB0673), BB1387, gst (BB2744), gst (BB2903).
R-S-Glutathione <=> R-S-Cysteinylglycine. R-S-Glutathione + H2O <=> R-S-Cysteinylglycine + L-Glutamate (R03916, EC 2.3.2.2). Catalysed by gamma-glutamyltranspeptidase / glutathione hydrolase: BB1598, BB2516, BB3964, ggt, BB4223, BB4243.
R-S-Cysteinylglycine <=> S-Substituted L-cysteine. R-S-Cysteinylglycine + H2O <=> S-Substituted L-cysteine + Glycine (R04951, EC 3.4.11.1, 3.4.11.2). Catalysed by leucyl aminopeptidase: pepA; aminopeptidase N: pepN.
Glutathione disulfide <=> Glutathione. 2 Glutathione + NADP+ <=> Glutathione disulfide + NADPH + H+ (R00115, EC 1.8.1.7). Catalysed by glutathione reductase (NADPH): gor (BB2424).
Glutathione <=> 5-Oxoproline + Cys-Gly. Glutathione <=> Cys-Gly + 5-Oxoproline (R11861, EC 4.3.2.7). Catalysed by glutathione-specific gamma-glutamylcyclotransferase: BB4041, BB4182.
Glutathione disulfide <=> Glutathione. Hydrogen peroxide + 2 Glutathione <=> Glutathione disulfide + 2 H2O (R00274, EC 1.11.1.9). Catalysed by glutathione peroxidase: BB2887.
Glutathione disulfide <=> Glutathione. 2 Glutathione + ROOH <=> Glutathione disulfide + H2O + ROH (R12578, EC 1.11.1.27). Catalysed by glutathione-dependent peroxiredoxin: BB3011; glutaredoxin/glutathione-dependent peroxiredoxin: BB1334.
Tetrathionate <=> Thiosulfate. Tetrathionate + 2 e- <=> 2 Thiosulfate (R10150). Catalysed by tetrathionate reductase subunit A: ttrA (BB1243); tetrathionate reductase subunit B: ttrB (BB1245); tetrathionate reductase subunit C: ttrC (BB1244).
L-Fuculose 1-phosphate <=> Glycerone phosphate. L-Fuculose 1-phosphate <=> Glycerone phosphate + (S)-Lactaldehyde (R02262, EC 4.1.2.17). Catalysed by L-fuculose-phosphate aldolase: BB3078.
Nitroalkane <=> Nitrite. Ethylnitronate + Oxygen + Reduced FMN <=> Acetaldehyde + Nitrite + FMN + H2O (R00025, EC 1.13.12.16). Catalysed by nitronate monooxygenase: BB1259, BB4587.
Peptide <=> L-Proline. Peptide + H2O <=> L-Proline + Peptide (R00135, EC 3.4.11.5). Catalysed by proline iminopeptidase: BB0509.
(R)-Malate <=> Pyruvate. (R)-Malate + NAD+ <=> Pyruvate + CO2 + NADH + H+ (R00215, EC 1.1.1.83). Catalysed by tartrate dehydrogenase/decarboxylase / D-malate dehydrogenase: BB1886, BB4539.
4-Carboxy-4-hydroxy-2-oxoadipate <=> Oxaloacetate. 4-Carboxy-4-hydroxy-2-oxoadipate <=> Oxaloacetate + Pyruvate (R00350, EC 4.1.3.17). Catalysed by 4-hydroxy-4-methyl-2-oxoglutarate aldolase: BB1256, BB4778.
L-Asparagine <=> L-Aspartate. L-Asparagine + H2O <=> L-Aspartate + Ammonia (R00485, EC 3.5.1.1). Catalysed by L-asparaginase: ansB (BB0006); L-asparaginase / beta-aspartyl-peptidase: BB3714.
Formamide <=> Ammonia. Formamide + H2O <=> Formate + Ammonia (R00524, EC 3.5.1.49). Catalysed by formamidase: fmdA (BB1405).
Nitrile <=> Ammonia. Nitrile + 2 H2O <=> Carboxylate + Ammonia (R00540, EC 3.5.5.1). Catalysed by nitrilase: BB1116.
L-Asparagine <=> L-Aspartate. ATP + L-Aspartate + L-Glutamine + H2O <=> AMP + Diphosphate + L-Asparagine + L-Glutamate (R00578, EC 6.3.5.4). Catalysed by asparagine synthase (glutamine-hydrolysing): BB0123, wbmI (BB0136), wbmC (BB0142), BB0880.
ITP <=> IMP. ITP + H2O <=> IMP + Diphosphate (R00720, EC 3.6.1.66). Catalysed by XTP/dITP diphosphohydrolase: BB2956.
ITP <=> IDP. ATP + IDP <=> ADP + ITP (R00722, EC 2.7.4.6). Catalysed by nucleoside-diphosphate kinase: ndk.
Ethanol <=> Acetaldehyde. Ethanol + NAD+ <=> Acetaldehyde + NADH + H+ (R00754, EC 1.1.1.1). Catalysed by alcohol dehydrogenase: BB0342; S-(hydroxymethyl)glutathione dehydrogenase / alcohol dehydrogenase: adhI.
ADP-ribose <=> D-Ribose 5-phosphate. ADP-ribose + H2O <=> AMP + D-Ribose 5-phosphate (R01054, EC 3.6.1.13, 3.6.1.-). Catalysed by ADP-ribose diphosphatase: BB3297.
O-Acetyl-L-homoserine <=> L-Homocysteine. O-Acetyl-L-homoserine + Hydrogen sulfide <=> L-Homocysteine + Acetate (R01287, EC 2.5.1.49). Catalysed by O-acetylhomoserine (thiol)-lyase: metY, BB1977.
Acyl-[acyl-carrier protein] <=> trans-2,3-Dehydroacyl-[acyl-carrier protein]. Acyl-[acyl-carrier protein] + NADP+ <=> trans-2,3-Dehydroacyl-[acyl-carrier protein] + NADPH + H+ (R01404, EC 1.3.1.10). Catalysed by enoyl-[acyl-carrier protein] reductase I: fabI.
Cob(I)alamin <=> Cobamide coenzyme. ATP + Cob(I)alamin <=> Triphosphate + Cobamide coenzyme (R01492, EC 2.5.1.17). Catalysed by cob(I)alamin adenosyltransferase: BB0176.
Deoxycytidine <=> dCMP. dCMP + H2O <=> Deoxycytidine + Orthophosphate (R01664, EC 3.1.3.5). Catalysed by 5'-nucleotidase: BB0433; 5'/3'-nucleotidase: surE.
Pyridoxal <=> Pyridoxamine. Pyridoxamine + H2O + Oxygen <=> Pyridoxal + Ammonia + Hydrogen peroxide (R01710, EC 1.4.3.5). Catalysed by pyridoxamine 5'-phosphate oxidase: pdxH.
Pyridoxal <=> Pyridoxine. Pyridoxine + Oxygen <=> Pyridoxal + Hydrogen peroxide (R01711, EC 1.4.3.5). Catalysed by pyridoxamine 5'-phosphate oxidase: pdxH.
(R)-S-Lactoylglutathione <=> (R)-Lactate. (R)-S-Lactoylglutathione + H2O <=> Glutathione + (R)-Lactate (R01736, EC 3.1.2.6). Catalysed by hydroxyacylglutathione hydrolase: gloB (BB4280).
2-Keto-D-gluconic acid <=> D-Gluconic acid. D-Gluconic acid + FAD <=> 2-Keto-D-gluconic acid + FADH2 (R01741, EC 1.1.99.3). Catalysed by gluconate 2-dehydrogenase alpha chain: BB1476; gluconate 2-dehydrogenase gamma chain: BB1475.
O-Acetyl-L-homoserine <=> L-Homoserine. Acetyl-CoA + L-Homoserine <=> CoA + O-Acetyl-L-homoserine (R01776, EC 2.3.1.31). Catalysed by homoserine O-acetyltransferase/O-succinyltransferase: metX.
O-Acetyl-L-homoserine <=> L-Homocysteine. O-Acetyl-L-homoserine + Thiosulfate + Thioredoxin + H+ <=> L-Homocysteine + Sulfite + Thioredoxin disulfide + Acetate (R02026). Catalysed by O-acetylhomoserine (thiol)-lyase: metY, BB1977.
Imidazole-4-acetaldehyde <=> Imidazole-4-acetate. Imidazole-4-acetaldehyde + NAD+ + H2O <=> Imidazole-4-acetate + NADH + H+ (R04065, EC 1.2.1.3). Catalysed by aldehyde dehydrogenase (NAD+): BB0651, BB0744, BB4965.
Nicotinamide-beta-riboside <=> Nicotinamide D-ribonucleotide. Nicotinamide D-ribonucleotide + H2O <=> Nicotinamide-beta-riboside + Orthophosphate (R02323, EC 3.1.3.5). Catalysed by 5'-nucleotidase: BB0433; 5'/3'-nucleotidase: surE.
Nicotinamide D-ribonucleotide <=> NAD+. NAD+ + H2O <=> AMP + Nicotinamide D-ribonucleotide (R00103, EC 3.6.1.22). Catalysed by NAD+ diphosphatase: nudC.
Nicotinamide D-ribonucleotide <=> NAD+. ATP + Nicotinamide D-ribonucleotide <=> Diphosphate + NAD+ (R00137, EC 2.7.7.18). Catalysed by nicotinate-nucleotide adenylyltransferase: nadD.
Nicotinamide D-ribonucleotide <=> Nicotinate D-ribonucleotide. Nicotinamide D-ribonucleotide + H2O <=> Nicotinate D-ribonucleotide + Ammonia (R02322, EC 3.5.1.42). Catalysed by nicotinamide-nucleotide amidase: BB0956.
Deoxyuridine <=> dUMP. dUMP + H2O <=> Deoxyuridine + Orthophosphate (R02102, EC 3.1.3.5). Catalysed by 5'-nucleotidase: BB0433; 5'/3'-nucleotidase: surE.
(R)-Lactaldehyde <=> Methylglyoxal. (R)-Lactaldehyde + NAD+ <=> Methylglyoxal + NADH + H+ (R02527, EC 1.1.1.79). Catalysed by glyoxylate/hydroxypyruvate reductase: BB0425, BB1874.
(R)-S-Lactoylglutathione <=> Methylglyoxal. (R)-S-Lactoylglutathione <=> Glutathione + Methylglyoxal (R02530, EC 4.4.1.5). Catalysed by lactoylglutathione lyase: gloA (BB4094).
beta-D-Fructose 6-phosphate <=> alpha-D-Glucose 6-phosphate. alpha-D-Glucose 6-phosphate <=> beta-D-Fructose 6-phosphate (R02740, EC 5.3.1.9). Catalysed by glucose-6-phosphate isomerase: pgi.
3-Oxoacyl-[acyl-carrier protein] <=> (3R)-3-Hydroxyacyl-[acyl-carrier protein]. (3R)-3-Hydroxyacyl-[acyl-carrier protein] + NADP+ <=> 3-Oxoacyl-[acyl-carrier protein] + NADPH + H+ (R02767, EC 1.1.1.100). Catalysed by 3-oxoacyl-[acyl-carrier protein] reductase: BB0336, BB0416, BB0613, BB1149, BB1200, BB1496, fabG, BB2461, BB3270, BB3662, BB3823, BB3867, BB4150, BB4185, BB4686, BB4780, BB4966.
(3R)-3-Hydroxyacyl-[acyl-carrier protein] <=> trans-2,3-Dehydroacyl-[acyl-carrier protein]. (3R)-3-Hydroxyacyl-[acyl-carrier protein] <=> trans-2,3-Dehydroacyl-[acyl-carrier protein] + H2O (R10208, EC 4.2.1.59). Catalysed by 3-hydroxyacyl-[acyl-carrier-protein] dehydratase: fabZ.
UDP-N-acetylmuramoyl-L-alanine <=> UDP-N-acetylmuramoyl-L-alanyl-D-glutamate. ATP + UDP-N-acetylmuramoyl-L-alanine + D-Glutamate <=> ADP + Orthophosphate + UDP-N-acetylmuramoyl-L-alanyl-D-glutamate (R02783, EC 6.3.2.9). Catalysed by UDP-N-acetylmuramoylalanine--D-glutamate ligase: murD (BB4200).
UDPMurNAc(oyl-L-Ala-D-gamma-Glu-L-Lys-D-Ala-D-Ala) <=> MurAc(oyl-L-Ala-D-gamma-Glu-L-Lys-D-Ala-D-Ala)-diphospho-undecaprenol. UDPMurNAc(oyl-L-Ala-D-gamma-Glu-L-Lys-D-Ala-D-Ala) + di-trans,poly-cis-Undecaprenyl phosphate <=> UMP + MurAc(oyl-L-Ala-D-gamma-Glu-L-Lys-D-Ala-D-Ala)-diphospho-undecaprenol (R05629, EC 2.7.8.13). Catalysed by phospho-N-acetylmuramoyl-pentapeptide-transferase: murX.
MurAc(oyl-L-Ala-D-gamma-Glu-L-Lys-D-Ala-D-Ala)-diphospho-undecaprenol <=> Undecaprenyl-diphospho-N-acetylmuramoyl-(N-acetylglucosamine)-L-alanyl-gamma-D-glutamyl-L-lysyl-D-alanyl-D-alanine. MurAc(oyl-L-Ala-D-gamma-Glu-L-Lys-D-Ala-D-Ala)-diphospho-undecaprenol + UDP-N-acetyl-alpha-D-glucosamine <=> Undecaprenyl-diphospho-N-acetylmuramoyl-(N-acetylglucosamine)-L-alanyl-gamma-D-glutamyl-L-lysyl-D-alanyl-D-alanine + UDP (R05662, EC 2.4.1.227). Catalysed by UDP-N-acetylglucosamine--N-acetylmuramyl-(pentapeptide) pyrophosphoryl-undecaprenol N-acetylglucosamine transferase: murG.
XTP <=> Xanthosine 5'-phosphate. XTP + H2O <=> Xanthosine 5'-phosphate + Diphosphate (R02720, EC 3.6.1.66). Catalysed by XTP/dITP diphosphohydrolase: BB2956.
Pantetheine <=> Pantetheine 4'-phosphate. ATP + Pantetheine <=> ADP + Pantetheine 4'-phosphate (R02971, EC 2.7.1.33). Catalysed by type III pantothenate kinase: baf.
3-Mercaptolactate <=> Mercaptopyruvate. 3-Mercaptolactate + NAD+ <=> Mercaptopyruvate + NADH + H+ (R03104, EC 1.1.1.27). Catalysed by L-lactate dehydrogenase: ldh.
UDP-N-acetylmuramoyl-L-alanine <=> UDP-N-acetylmuramate. ATP + UDP-N-acetylmuramate + L-Alanine <=> ADP + Orthophosphate + UDP-N-acetylmuramoyl-L-alanine (R03193, EC 6.3.2.8). Catalysed by UDP-N-acetylmuramate--alanine ligase: murC (BB4197).
4-Trimethylammoniobutanal <=> 4-Trimethylammoniobutanoate. 4-Trimethylammoniobutanal + NAD+ + H2O <=> 4-Trimethylammoniobutanoate + NADH + H+ (R03283, EC 1.2.1.3). Catalysed by aldehyde dehydrogenase (NAD+): BB0651, BB0744, BB4965.
3-(2,3-Dihydroxyphenyl)propanoate <=> 2-Hydroxy-6-oxonona-2,4-diene-1,9-dioate. 3-(2,3-Dihydroxyphenyl)propanoate + Oxygen <=> 2-Hydroxy-6-oxonona-2,4-diene-1,9-dioate (R04376, EC 1.13.11.16). Catalysed by 2,3-dihydroxyphenylpropionate 1,2-dioxygenase: BB4131.
2-Carboxy-2,5-dihydro-5-oxofuran-2-acetate <=> 2-Oxo-2,3-dihydrofuran-5-acetate. 2-Carboxy-2,5-dihydro-5-oxofuran-2-acetate <=> 2-Oxo-2,3-dihydrofuran-5-acetate + CO2 (R03470, EC 4.1.1.44). Catalysed by 4-carboxymuconolactone decarboxylase: BB0554, BB0973, BB1075, pcaC (BB4071).
3'-AMP <=> Adenosine. 3'-AMP + H2O <=> Adenosine + Orthophosphate (R01562, EC 3.1.3.6). Catalysed by 5'/3'-nucleotidase: surE.
3'-UMP <=> Uridine. 3'-UMP + H2O <=> Uridine + Orthophosphate (R01877, EC 3.1.3.6). Catalysed by 5'/3'-nucleotidase: surE.
Carbamate <=> Carbamoyl phosphate. ATP + Carbamate <=> ADP + Carbamoyl phosphate (R01395, EC 6.3.5.5). Catalysed by carbamoyl-phosphate synthase large subunit: BB0126, carB; carbamoyl-phosphate synthase small subunit: carA.
Hydrogen selenide <=> Selenophosphoric acid. ATP + Hydrogen selenide + H2O <=> AMP + Selenophosphoric acid + Orthophosphate (R03595, EC 2.7.9.3). Catalysed by selenide, water dikinase: selD (BB4738).
Glutaminyl-tRNA <=> L-Glutamine. ATP + L-Glutamine + tRNA(Gln) <=> AMP + Diphosphate + Glutaminyl-tRNA (R03652, EC 6.1.1.18). Catalysed by glutaminyl-tRNA synthetase: glnS (BB4013).
Glutaminyl-tRNA <=> L-Glutamyl-tRNA(Gln). Glutaminyl-tRNA + L-Glutamate + Orthophosphate + ADP <=> L-Glutamyl-tRNA(Gln) + L-Glutamine + ATP + H2O (R03905, EC 6.3.5.7). Catalysed by aspartyl-tRNA(Asn)/glutamyl-tRNA(Gln) amidotransferase subunit A: BB0405, BB1225, BB2998, gatA (BB4531); aspartyl-tRNA(Asn)/glutamyl-tRNA(Gln) amidotransferase subunit B: gatB (BB4532); aspartyl-tRNA(Asn)/glutamyl-tRNA(Gln) amidotransferase subunit C: gatC (BB4530).
3'-CMP <=> Cytidine. 3'-CMP + H2O <=> Cytidine + Orthophosphate (R02370, EC 3.1.3.6). Catalysed by 5'/3'-nucleotidase: surE.
3-Hydroxyisovaleryl-CoA <=> 3-Methylcrotonyl-CoA. 3-Hydroxyisovaleryl-CoA <=> 3-Methylcrotonyl-CoA + H2O (R04137, EC 4.2.1.17). Catalysed by enoyl-CoA hydratase: BB4614; 3-hydroxyacyl-CoA dehydrogenase / enoyl-CoA hydratase / 3-hydroxybutyryl-CoA epimerase: BB1794.
(2S,3S)-3-Hydroxy-2-methylbutanoyl-CoA <=> 2-Methylacetoacetyl-CoA. (2S,3S)-3-Hydroxy-2-methylbutanoyl-CoA + NAD+ <=> 2-Methylacetoacetyl-CoA + NADH + H+ (R04203, EC 1.1.1.35). Catalysed by 3-hydroxyacyl-CoA dehydrogenase / enoyl-CoA hydratase / 3-hydroxybutyryl-CoA epimerase: BB1794.
(2S,3S)-3-Hydroxy-2-methylbutanoyl-CoA <=> 2-Methylbut-2-enoyl-CoA. (2S,3S)-3-Hydroxy-2-methylbutanoyl-CoA <=> 2-Methylbut-2-enoyl-CoA + H2O (R04204, EC 4.2.1.17). Catalysed by enoyl-CoA hydratase: BB4614; 3-hydroxyacyl-CoA dehydrogenase / enoyl-CoA hydratase / 3-hydroxybutyryl-CoA epimerase: BB1794.
2-Methylbut-2-enoyl-CoA <=> (S)-2-Methylbutanoyl-CoA. (S)-2-Methylbutanoyl-CoA + Acceptor <=> 2-Methylbut-2-enoyl-CoA + Reduced acceptor (R03172, EC 1.3.8.7). Catalysed by acyl-CoA dehydrogenase: BB0581, BB0591, BB0619, BB1271, BB2266, BB3131, BB4702.
2-Pyrone-4,6-dicarboxylate <=> (1E)-4-Oxobut-1-ene-1,2,4-tricarboxylate. 2-Pyrone-4,6-dicarboxylate + H2O <=> (1E)-4-Oxobut-1-ene-1,2,4-tricarboxylate (R04277, EC 3.1.1.57). Catalysed by 2-pyrone-4,6-dicarboxylate lactonase: BB2349.
O-1-Alk-1-enyl-2-acyl-sn-glycero-3-phosphoethanolamine <=> 1-Alkenyl-2-acylglycerol. O-1-Alk-1-enyl-2-acyl-sn-glycero-3-phosphoethanolamine + H2O <=> 1-Alkenyl-2-acylglycerol + Ethanolamine phosphate (R07381, EC 3.1.4.3). Catalysed by phospholipase C: BB3406.
4-Carboxy-4-hydroxy-2-oxoadipate <=> (1E)-4-Oxobut-1-ene-1,2,4-tricarboxylate. 4-Carboxy-4-hydroxy-2-oxoadipate <=> (1E)-4-Oxobut-1-ene-1,2,4-tricarboxylate + H2O (R04478, EC 4.2.1.83). Catalysed by 4-oxalomesaconate hydratase: BB1257.
3-(3-Hydroxyphenyl)propanoic acid <=> 3-(2,3-Dihydroxyphenyl)propanoate. 3-(3-Hydroxyphenyl)propanoic acid + Oxygen + NADH + H+ <=> 3-(2,3-Dihydroxyphenyl)propanoate + H2O + NAD+ (R06786, EC 1.14.13.127). Catalysed by 3-(3-hydroxy-phenyl)propionate hydroxylase: BB0895.
Phenylpropanoate <=> cis-3-(Carboxy-ethyl)-3,5-cyclo-hexadiene-1,2-diol. Phenylpropanoate + Oxygen + NADH + H+ <=> cis-3-(Carboxy-ethyl)-3,5-cyclo-hexadiene-1,2-diol + NAD+ (R06782, EC 1.14.12.19). Catalysed by 3-phenylpropionate/trans-cinnamate dioxygenase ferredoxin reductase component: BB0278, BB1107, BB1581, BB3155; 3-phenylpropionate/trans-cinnamate dioxygenase ferredoxin component: BB0279.
5-Hydroxyindoleacetaldehyde <=> 5-Hydroxyindoleacetate. 5-Hydroxyindoleacetaldehyde + NAD+ + H2O <=> 5-Hydroxyindoleacetate + H+ + NADH (R04903, EC 1.2.1.3). Catalysed by aldehyde dehydrogenase (NAD+): BB0651, BB0744, BB4965.
L-Selenocystathionine <=> Selenohomocysteine. L-Selenocystathionine + H2O <=> Selenohomocysteine + Ammonia + Pyruvate (R04941, EC 4.4.1.13). Catalysed by cysteine-S-conjugate beta-lyase: metC.
Selenohomocysteine <=> L-Selenomethionine. Selenohomocysteine + 5-Methyltetrahydropteroyltri-L-glutamate <=> L-Selenomethionine + Tetrahydropteroyltri-L-glutamate (R09365, EC 2.1.1.13, 2.1.1.14). Catalysed by 5-methyltetrahydrofolate--homocysteine methyltransferase: metH; 5-methyltetrahydropteroyltriglutamate--homocysteine methyltransferase: metE.
L-Selenomethionine <=> Selenomethionyl-tRNA(Met). ATP + L-Selenomethionine + tRNA(Met) <=> AMP + Diphosphate + Selenomethionyl-tRNA(Met) (R04773, EC 6.1.1.10). Catalysed by methionyl-tRNA synthetase: metG (BB0840).
Guanosine 3'-phosphate <=> Guanosine. Guanosine 3'-phosphate + H2O <=> Guanosine + Orthophosphate (R02148, EC 3.1.3.6). Catalysed by 5'/3'-nucleotidase: surE.
trans-3-Chloroacrylic acid <=> trans-3-Chloroallyl aldehyde. trans-3-Chloroallyl aldehyde + H2O <=> trans-3-Chloroacrylic acid + 2 H+ (R05237, EC 1.2.1.3). Catalysed by aldehyde dehydrogenase (NAD+): BB0651, BB0744, BB4965.
trans-3-Chloroallyl aldehyde <=> trans-3-Chloro-2-propene-1-ol. trans-3-Chloro-2-propene-1-ol + NAD+ <=> trans-3-Chloroallyl aldehyde + NADH + H+ (R05233, EC 1.1.1.1). Catalysed by alcohol dehydrogenase: BB0342; S-(hydroxymethyl)glutathione dehydrogenase / alcohol dehydrogenase: adhI.
cis-3-Chloroacrylic acid <=> cis-3-Chloroallyl aldehyde. cis-3-Chloroallyl aldehyde + H2O <=> cis-3-Chloroacrylic acid + 2 H+ (R05238, EC 1.2.1.3). Catalysed by aldehyde dehydrogenase (NAD+): BB0651, BB0744, BB4965.
cis-3-Chloroallyl aldehyde <=> cis-3-Chloro-2-propene-1-ol. cis-3-Chloro-2-propene-1-ol + NAD+ <=> cis-3-Chloroallyl aldehyde + NADH + H+ (R05234, EC 1.1.1.1). Catalysed by alcohol dehydrogenase: BB0342; S-(hydroxymethyl)glutathione dehydrogenase / alcohol dehydrogenase: adhI.
Chloroacetic acid <=> Chloroacetaldehyde. Chloroacetaldehyde + NAD+ + H2O <=> Chloroacetic acid + NADH + H+ (R05286, EC 1.2.1.3). Catalysed by aldehyde dehydrogenase (NAD+): BB0651, BB0744, BB4965.
Chloroacetic acid <=> Glycolate. Chloroacetic acid + H2O <=> Glycolate + Hydrochloric acid (R05287, EC 3.8.1.2). Catalysed by 2-haloacid dehalogenase: BB1847, BB4677.
Adipyl-CoA <=> 5-Carboxy-2-pentenoyl-CoA. Adipyl-CoA + FAD <=> 5-Carboxy-2-pentenoyl-CoA + FADH2 (R06943, EC 1.3.99.-). Catalysed by acyl-CoA dehydrogenase: BB0611, BB4585.
2-Chloromaleylacetate <=> 2-Maleylacetate. 2-Chloromaleylacetate + NADH <=> 2-Maleylacetate + NAD+ + Cl- (R05355, EC 1.3.1.32). Catalysed by maleylacetate reductase: BB2791.
Fluorene <=> Fluoren-9-ol. Fluorene + Oxygen + NADH + H+ <=> Fluoren-9-ol + NAD+ + H2O (R05422, EC 1.14.12.12, 1.14.12.-). Catalysed by naphthalene 1,2-dioxygenase ferredoxin component: ndoA.
cis-2-Chloro-4-carboxymethylenebut-2-en-1,4-olide <=> 2-Chloromaleylacetate. cis-2-Chloro-4-carboxymethylenebut-2-en-1,4-olide + H2O <=> 2-Chloromaleylacetate (R05511, EC 3.1.1.45). Catalysed by carboxymethylenebutenolidase: BB1332, BB2702, BB3237.
4-Chlorocatechol <=> 5-Chloro-2-hydroxymuconic semialdehyde. 4-Chlorocatechol + Oxygen <=> 5-Chloro-2-hydroxymuconic semialdehyde (R05406, EC 1.13.11.2). Catalysed by catechol 2,3-dioxygenase: BB4770.
L-Allothreonine <=> Glycine. L-Allothreonine <=> Glycine + Acetaldehyde (R06171, EC 4.1.2.48). Catalysed by threonine aldolase: ltaE.
(R,R)-Tartaric acid <=> 2-Hydroxy-3-oxosuccinate. (R,R)-Tartaric acid + NAD+ <=> 2-Hydroxy-3-oxosuccinate + NADH + H+ (R06180, EC 1.1.1.93). Catalysed by tartrate dehydrogenase/decarboxylase / D-malate dehydrogenase: BB1886, BB4539.
Anthracene <=> Anthracene-cis-1,2-dihydrodiol. Anthracene + Oxygen + NADH + H+ <=> Anthracene-cis-1,2-dihydrodiol + NAD+ (R07704, EC 1.14.12.12). Catalysed by naphthalene 1,2-dioxygenase ferredoxin component: ndoA.
(R)-Lipoate <=> Lipoyl-AMP. ATP + (R)-Lipoate <=> Diphosphate + Lipoyl-AMP (R07770, EC 6.3.1.20). Catalysed by lipoate---protein ligase: BB2891.
2-Fluorobenzoate <=> 2-Fluorocyclohexadiene-cis,cis-1,2-diol-1-carboxylate. 2-Fluorobenzoate + NADH + H+ + Oxygen <=> 2-Fluorocyclohexadiene-cis,cis-1,2-diol-1-carboxylate + NAD+ (R08100, EC 1.14.12.10). Catalysed by benzoate/toluate 1,2-dioxygenase reductase component: BB0727.
3-Fluorobenzoate <=> 5-Fluorocyclohexadiene-cis,cis-1,2-diol-1-carboxylate. 3-Fluorobenzoate + NADH + H+ + Oxygen <=> 5-Fluorocyclohexadiene-cis,cis-1,2-diol-1-carboxylate + NAD+ (R08109, EC 1.14.12.10). Catalysed by benzoate/toluate 1,2-dioxygenase reductase component: BB0727.
4-Fluoromuconolactone <=> 2-Maleylacetate. 4-Fluoromuconolactone + H2O <=> 2-Maleylacetate + Hydrofluoric acid (R08121, EC 3.1.1.45). Catalysed by carboxymethylenebutenolidase: BB1332, BB2702, BB3237.
4-Fluorobenzoate <=> 4-Fluorocyclohexadiene-cis,cis-1,2-diol-1-carboxylate. 4-Fluorobenzoate + NADH + H+ + Oxygen <=> 4-Fluorocyclohexadiene-cis,cis-1,2-diol-1-carboxylate + NAD+ (R08110, EC 1.14.12.10). Catalysed by benzoate/toluate 1,2-dioxygenase reductase component: BB0727.
Biotin sulfoxide <=> Biotin. Biotin sulfoxide + NADPH + H+ <=> Biotin + NADP+ + H2O (R10127, EC 1.-.-.-). Catalysed by biotin/methionine sulfoxide reductase: bisC (BB1545), BB4811.
2-Furoyl-CoA <=> S-(5-Hydroxy-2-furoyl)-CoA. 2-Furoyl-CoA + Acceptor + H2O <=> S-(5-Hydroxy-2-furoyl)-CoA + Reduced acceptor (R02987, EC 1.3.99.8). Catalysed by 2-furoyl-CoA dehydrogenase 2Fe-2S iron sulfur subunit: BB0391.
(S)-2-Aminobutanoate <=> 2-Oxobutanoate. (S)-2-Aminobutanoate + 2-Oxoglutarate <=> 2-Oxobutanoate + L-Glutamate (R10991, EC 2.6.1.42). Catalysed by branched-chain amino acid aminotransferase: BB3792, ilvE.
(S)-2-Aminobutanoate <=> gamma-L-Glutamyl-L-2-aminobutyrate. ATP + L-Glutamate + (S)-2-Aminobutanoate <=> ADP + Orthophosphate + gamma-L-Glutamyl-L-2-aminobutyrate (R10993, EC 6.3.2.2). Catalysed by glutamate---cysteine ligase: gshA.
gamma-L-Glutamyl-L-2-aminobutyrate <=> Ophthalmate. ATP + gamma-L-Glutamyl-L-2-aminobutyrate + Glycine <=> ADP + Orthophosphate + Ophthalmate (R10994, EC 6.3.2.3). Catalysed by glutathione synthase: gshB.
(R)-Lipoate <=> Enzyme N6-(lipoyl)lysine. ATP + (R)-Lipoate + [Lipoyl-carrier protein]-L-lysine <=> Protein N6-(lipoyl)lysine + AMP + Diphosphate (R11143, EC 6.3.1.20). Catalysed by lipoate---protein ligase: BB2891.
Oxamate <=> Oxalate. Oxamate + H2O <=> Oxalate + Ammonia (R11617, EC 3.5.1.126). Catalysed by oxamate amidohydrolase: ggt (BB0978).
H. pylori KDO2-lipid IVA <=> Stearoyl-KDO2-lipid IVA. Octadecanoyl-[acyl-carrier protein] + H. pylori KDO2-lipid IVA <=> Stearoyl-KDO2-lipid IVA + Acyl-carrier protein (R12193, EC 2.3.1.-). Catalysed by Kdo2-lipid IVA lauroyltransferase/acyltransferase: BB0193, BB0194.
Acyl-[acyl-carrier protein] <=> Acyl phosphate. Acyl-[acyl-carrier protein] + Orthophosphate <=> Acyl phosphate + Acyl-carrier protein (R12240, EC 2.3.1.274). Catalysed by phosphate acyltransferase: BB3759.
(R)-Lipoate <=> Lipoylprotein. ATP + (R)-Lipoate + Glycine cleavage system H <=> Lipoylprotein + AMP + Diphosphate (R12433, EC 6.3.1.20). Catalysed by lipoate---protein ligase: BB2891.
Dihydrolipoate <=> Dihydrolipoyl-AMP. ATP + Dihydrolipoate <=> Dihydrolipoyl-AMP + Diphosphate (R12434). Catalysed by lipoate---protein ligase: BB2891.
2-Aminoethylphosphonate <=> Phosphonoacetaldehyde. 2-Aminoethylphosphonate + Oxygen + H2O <=> Phosphonoacetaldehyde + Ammonia + Hydrogen peroxide (R13389, EC 1.5.3.27). Catalysed by 2-(methylaminoethyl)phosphonate oxidase: BB1903.
D-Cysteate <=> Pyruvate. D-Cysteate + H2O <=> Pyruvate + HSO3- + Ammonia (R13759). Catalysed by L-cysteate sulfo-lyase: BB4545.
Acyl-[acyl-carrier protein] + Malonyl-[acyl-carrier protein] <=> 3-Oxoacyl-[acyl-carrier protein] + CO2 + Acyl-carrier protein (R02768, EC 2.3.1.179). Catalysed by 3-oxoacyl-[acyl-carrier-protein] synthase II: fabF.

Other genes on the map
BB3329: probable cytochrome C oxidase subunit [K00404; EC 7.1.1.9]
BB3328: probable cytochrome C oxidase subunit [K00405]
BB3326: putative cytochrome C oxidase subunit [K00406]
BB3327: cytochrome C oxidase subunit [K00407]
petA (BB4870): ubiquinol-cytochrome C reductase iron-sulfur subunit [K00411; EC 7.1.1.8]
petB (BB4871): cytochrome B [K00412]
petC (BB4872): cytochrome C1 precursor [K00413]
BB4496: putative exported protein [K00424; EC 7.1.1.7]
BB2177: probable fatty acid desaturase [K00507; EC 1.14.19.1]
atpB (BB4611): ATP synthase A chain [K02108]
atpF (BB4609): ATP synthase B chain [K02109]
atpE (BB4610): ATP synthase c chain [K02110]
atpA (BB4607): ATP synthase alpha chain [K02111; EC 7.1.2.2, 7.2.2.1]
atpD (BB4605): ATP synthase beta chain [K02112; EC 7.1.2.2, 7.2.2.1]
atpH (BB4608): ATP synthase delta chain [K02113]
atpC (BB4604): ATP synthase epsilon chain [K02114]
atpG (BB4606): ATP synthase gamma chain [K02115]
ctaD (BB4674): cytochrome c oxidase polypeptide I [K02274; EC 7.1.1.9]
ctaD (BB4830): cytochrome c oxidase polypeptide I [K02274; EC 7.1.1.9]
BB4831: putative bifunctional protein [K02275; EC 7.1.1.9]
coIII (BB4827): putative cytochrome c oxidase, subunit III [K02276; EC 7.1.1.9]
cyoC (BB1285): cytochrome O ubiquinol oxidase [K02299]
BB1308: cytochrome ubiquinol oxidase subunit III [K02299]
cyoD (BB1286): cytochrome 0 ubiquinol oxidase [K02300]
BB1307: cytochrome ubiquinol oxidase subunit IV [K02300]
rfaC (BB0156): probable heptosyltransferase [K02841; EC 2.4.99.23]
waaF (BB3391): heptosyltransferase II [K02843; EC 2.4.99.24]
BB3922: O-antigen ligase [K02847; EC 2.4.99.26]
ftsI (BB4203): peptidoglycan synthetase precursor [K03587; EC 3.4.16.4]
mtgA (BB4398): monofunctional biosynthetic peptidoglycan transglycosylase [K03814; EC 2.4.99.28]
vanB (BB4772): putative vanillate O-demethylase oxidoreductase [K03863]
ndh (BB0958): putative NADH dehydrogenase [K03885; EC 1.6.5.9]
BB0070: penicillin-binding protein 1A [K05366; EC 2.4.99.28, 3.4.16.4]
mrcA (BB3097): penicillin-binding protein 1A [K05366; EC 2.4.99.28, 3.4.16.4]
pbp (BB2019): penicillin-binding protein [K05367; EC 2.4.99.28]
mrdA (BB4526): penicillin-binding protein 2 [K05515; EC 3.4.16.4]
BB0168: putative penicillin-binding protein precursor [K07258; EC 3.4.16.4]
BB1364: probable D-alanyl-D-alanine carboxypeptidase [K07259; EC 3.4.16.4, 3.4.21.-]
BB1839: putative cytochrome c [K08738]
cyt (BB4215): cytochrome C552 precursor [K08738]
BB4132: putative enzyme [K29029; EC 5.3.2.2]

Modules complete in this genome
Valine/isoleucine biosynthesis, pyruvate => valine / 2-oxobutanoate => isoleucine (M00019)
Serine biosynthesis, glycerate-3P => serine (M00020)
Shikimate pathway, phosphoenolpyruvate + erythrose-4P => chorismate (M00022)
Tryptophan biosynthesis, chorismate => tryptophan (M00023)
Phenylalanine biosynthesis, chorismate => phenylpyruvate => phenylalanine (M00024)
Tyrosine biosynthesis, chorismate => HPP => tyrosine (M00025)
GABA (gamma-Aminobutyrate) shunt (M00027)
Histidine biosynthesis, PRPP => histidine (M00026)
Ornithine biosynthesis, glutamate => ornithine (M00028)
De novo purine biosynthesis, PRPP + glutamine => IMP (M00048)
Adenine ribonucleotide biosynthesis, IMP => ADP,ATP (M00049)
Guanine ribonucleotide biosynthesis, IMP => GDP,GTP (M00050)
Pyrimidine ribonucleotide biosynthesis, UMP => UDP/UTP,CDP/CTP (M00052)
Cytochrome c oxidase, cbb3-type (M00156)
Ectoine biosynthesis, aspartate => ectoine (M00033)
Deoxyribonucleotide biosynthesis, ADP/GDP/CDP/UDP => dATP/dGTP/dCTP/dUTP (M00053)
beta-Oxidation, acyl-CoA synthesis (M00086)
CMP-KDO biosynthesis, ribulose-5P => CMP-KDO (M00063)
ADP-LDmanHep biosynthesis, sedoheptulose-7P => ADP-LDmanHep (M00064)
Cytochrome bd ubiquinol oxidase (M00153)
Tyrosine degradation, tyrosine => homogentisate (M00044)
NADH:quinone oxidoreductase, prokaryotes (M00144)
Succinate dehydrogenase, prokaryotes (M00149)
Citrate cycle, first carbon oxidation, oxaloacetate => 2-oxoglutarate (M00010)
Citrate cycle, second carbon oxidation, 2-oxoglutarate => oxaloacetate (M00011)
Glyoxylate cycle (M00012)
Glycolysis, core module involving three-carbon compounds (M00002)
Gluconeogenesis, oxaloacetate => fructose-6P (M00003)
PRPP biosynthesis, ribose-5P => PRPP (M00005)
Ubiquinone biosynthesis, prokaryotes, chorismate (+ polyprenyl-PP) => ubiquinol (M00117)
Glutathione biosynthesis, glutamate => glutathione (M00118)
Pantothenate biosynthesis, valine/L-aspartate => pantothenate (M00119)
Pentose phosphate pathway, non-oxidative phase, fructose-6P => ribose-5P (M00007)
Citrate cycle (TCA cycle, Krebs cycle) (M00009)
Proline biosynthesis, glutamate => proline (M00015)
Lysine biosynthesis, succinyl-DAP pathway, aspartate => lysine (M00016)
Threonine biosynthesis, aspartate => homoserine => threonine (M00018)
Coenzyme A biosynthesis, pantothenate => CoA (M00120)
Heme biosynthesis, plants and bacteria, glutamate => heme (M00121)
Biotin biosynthesis, pimeloyl-ACP/CoA => biotin (M00123)
Homoprotocatechuate degradation, homoprotocatechuate => 2-oxohept-3-enedioate (M00533)
Cytochrome bc1 complex respiratory unit (M00151)
Cytochrome c oxidase, prokaryotes (M00155)
Glycine cleavage system (M00621)
Cytochrome o ubiquinol oxidase (M00417)
Nicotinate degradation, nicotinate => fumarate (M00622)
Isoleucine biosynthesis, threonine => 2-oxobutanoate => isoleucine (M00570)
Pimeloyl-ACP biosynthesis, BioC-BioH pathway, malonyl-ACP => pimeloyl-ACP (M00572)
F-type ATPase, prokaryotes and chloroplasts (M00157)
Phosphate acetyltransferase-acetate kinase pathway, acetyl-CoA => acetate (M00579)
Leucine biosynthesis, 2-oxoisovalerate => 2-oxoisocaproate (M00432)
Fatty acid biosynthesis, initiation (M00082)
Fatty acid biosynthesis, elongation (M00083)
CAM (Crassulacean acid metabolism), dark (M00168)
Pyruvate oxidation, pyruvate => acetyl-CoA (M00307)
beta-Oxidation (M00087)
Phosphatidylethanolamine (PE) biosynthesis, PA => PS => PE (M00093)
Arginine biosynthesis, ornithine => arginine (M00844)
Siroheme biosynthesis, glutamyl-tRNA => siroheme (M00846)
Lipoic acid biosynthesis, plants and bacteria, octanoyl-ACP => dihydrolipoyl-E2/H (M00881)
Molybdenum cofactor biosynthesis, GTP => molybdenum cofactor (M00880)
Pyrimidine deoxyribonucleotide biosynthesis, UDP => dTTP (M00938)
Proline degradation, proline => glutamate (M00970)
UDP-GlcNAc biosynthesis, prokaryotes, Fru-6P => UDP-GlcNAc (M00909)
UDP-MurNAc biosynthesis, Fru-6P => UDP-MurNAc (M00995)
UDP-GalNAcA biosynthesis, UDP-GlcNAc => UDP-GalNAcA (M01036)
PreQ1 biosynthesis, GTP => 7-Aminomethyl-7-deazaguanine (M00988)
Alcaligin biosynthesis, putrescine => alcaligin (M01056)
UDP-ManNAc3NAcA biosynthesis, UDP-GlcNAc => UDP-ManNAc3NAcA (M01035)
UDP-MurNAc biosynthesis, anhMurNAc => UDP-MurNAc (M00996)
Methylcitrate cycle (M00982)

Related pathways
Glycolysis / Gluconeogenesis; Citrate cycle (TCA cycle); Pentose phosphate pathway; Pentose and glucuronate interconversions; Fructose and mannose metabolism; Galactose metabolism; Ascorbate and aldarate metabolism; Fatty acid biosynthesis; Fatty acid degradation; Ubiquinone and other terpenoid-quinone biosynthesis; Oxidative phosphorylation; Arginine biosynthesis; Purine metabolism; Pyrimidine metabolism; Alanine, aspartate and glutamate metabolism; Glycine, serine and threonine metabolism; Monobactam biosynthesis; Cysteine and methionine metabolism; Valine, leucine and isoleucine degradation; Valine, leucine and isoleucine biosynthesis; Lysine biosynthesis; Lysine degradation; Arginine and proline metabolism; Carbapenem biosynthesis; Histidine metabolism; Tyrosine metabolism; Phenylalanine metabolism; Chlorocyclohexane and chlorobenzene degradation; Benzoate degradation; Fluorobenzoate degradation; Tryptophan metabolism; Phenylalanine, tyrosine and tryptophan biosynthesis; Novobiocin biosynthesis; beta-Alanine metabolism; Taurine and hypotaurine metabolism; Phosphonate and phosphinate metabolism; Selenocompound metabolism; Cyanoamino acid metabolism; D-Amino acid metabolism; Glutathione metabolism; Starch and sucrose metabolism; Amino sugar and nucleotide sugar metabolism; Streptomycin biosynthesis; Polyketide sugar unit biosynthesis; Lipopolysaccharide biosynthesis; O-Antigen nucleotide sugar biosynthesis; Exopolysaccharide biosynthesis; Peptidoglycan biosynthesis; Teichoic acid biosynthesis; Glycerolipid metabolism; Inositol phosphate metabolism; Glycerophospholipid metabolism; alpha-Linolenic acid metabolism; Pyruvate metabolism; Xylene degradation; Toluene degradation; Polycyclic aromatic hydrocarbon degradation; Chloroalkane and chloroalkene degradation; Naphthalene degradation; Aminobenzoate degradation; Glyoxylate and dicarboxylate metabolism; Nitrotoluene degradation; Propanoate metabolism; Ethylbenzene degradation; Styrene degradation; Butanoate metabolism; C5-Branched dibasic acid metabolism; One carbon pool by folate; Methane metabolism; Carbon fixation by Calvin cycle; Other carbon fixation pathways; Thiamine metabolism; Riboflavin metabolism; Vitamin B6 metabolism; Nicotinate and nicotinamide metabolism; Pantothenate and CoA biosynthesis; Biotin metabolism; Lipoic acid metabolism; Folate biosynthesis; Porphyrin metabolism; Terpenoid backbone biosynthesis; Limonene degradation; Carotenoid biosynthesis; Pinene, camphor and geraniol degradation; Nitrogen metabolism; Sulfur metabolism; Caprolactam degradation; Biosynthesis of various antibiotics; Biosynthesis of various plant secondary metabolites; Biosynthesis of unsaturated fatty acids
